Organism: Saccharomyces cerevisiae S288C
Source: YMDB

## Proteins
Probable 1-acyl-sn-glycerol-3-phosphate acyltransferase (SLC1, YDL052C, P33333); Glycerol-3-phosphate O-acyltransferase 1 (GPT1, YBL011W, P32784); Glycerol-3-phosphate O-acyltransferase 2 (GPT2, YKR067W, P36148); Lysophospholipid acyltransferase (ALE1, YOR175C, Q08548); CDP-diacylglycerol--glycerol-3-phosphate 3-phosphatidyltransferase (PGS1, YCL004W, P25578); Phosphatidate cytidylyltransferase (CDS1, YBR029C, P38221); Cardiolipin synthase (CRD1, YDL142C, Q07560); Lipase 5 (TGL5, YOR081C, Q12043); Lipase 4 (TGL4, YKR089C, P36165); Phosphatidylglycerophosphatase GEP4, mitochondrial (GEP4, YHR100C, P38812); Taz1p (N1NWI7); Cld1p (N1P9W4); Mitochondrial distribution and morphology protein 35 (MDM35, YKL053C-A, O60200); Mitochondrial distribution and morphology protein 10 (MDM10, YAL010C, P18409); Maintenance of mitochondrial morphology protein 1 (MMM1, YLL006W, P41800); Mitochondrial distribution and morphology protein 34 (MDM34, YGL219C, P53083); Phosphatidate cytidylyltransferase, mitochondrial (TAM41, YGR046W, P53230); Protein UPS1, mitochondrial (UPS1, YLR193C, Q05776); Lysophosphatidic acid:oleoyl-CoA acyltransferase 1 (LOA1, YPR139C, Q06508); Mitochondrial distribution and morphology protein 12 (MDM12, YOL009C, Q92328)

## Metabolites
Coenzyme A; Glycerol 3-phosphate; Pyrophosphate; LPA(16:0/0:0); Cytidine triphosphate; Palmityl-CoA; Dihydroxyacetone phosphate; Cytidine monophosphate; NADPH; NADP; hexadec-2-enoyl-CoA; palmitoyl-CoA; hydron; water; phosphate; PA(16:0/16:1(9Z)); CL(12:0/14:0/16:0/18:1(11Z)); 1-MLCL(0:0/12:0/14:0/16:0); 2-MLCL(12:0/14:0/16:0/0:0); CDP-DG(12:0/14:0); CDP-DG(16:0/18:1(11Z)); PA(12:0/14:0); PGP(16:0/16:0); PG(16:0/16:0); Glycerone phosphate

## Reactions of these enzymes among the pathway's metabolites
1. PA(12:0/14:0) + Hydrogen Ion + Cytidine triphosphate => Pyrophosphate + CDP-DG(12:0/14:0); enzyme: Phosphatidate cytidylyltransferase (CDS1), Phosphatidate cytidylyltransferase, mitochondrial (TAM41)
2. CDP-DG(12:0/14:0) + Glycerol 3-phosphate => PGP(16:0/16:0) + Hydrogen Ion + Cytidine monophosphate; enzyme: CDP-diacylglycerol--glycerol-3-phosphate 3-phosphatidyltransferase (PGS1)
3. PGP(16:0/16:0) + water => phosphate + PG(16:0/16:0); enzyme: Phosphatidylglycerophosphatase GEP4, mitochondrial (GEP4)
4. PG(16:0/16:0) + CDP-DG(16:0/18:1(11Z)) => Cytidine monophosphate + Hydrogen Ion + CL(12:0/14:0/16:0/18:1(11Z)); enzyme: Cardiolipin synthase (CRD1)
5. CL(12:0/14:0/16:0/18:1(11Z)) => 1-MLCL(0:0/12:0/14:0/16:0); enzyme: Cld1p (N1P9W4)
6. 2-MLCL(12:0/14:0/16:0/0:0) => CL(12:0/14:0/16:0/18:1(11Z)); enzyme: Taz1p (N1NWI7)

Pathway: Cardiolipin Biosynthesis CL(12:0/14:0/16:0/18:1(11Z)) (PW006196)